1262845.0 (lanl/friendlyNets): Ubiquinone and other terpenoid-quinone biosynthesis
Organism: Clostridium sp. CAG:91
11 reactions and 4 genes.
The model file names no subsystems; reactions are grouped by the subsystem or pathway that their identifiers have in BiGG, VMH, KEGG or MetaCyc, so a group may be only a fragment of its pathway.

- 2-Oxoglutarate + L-Tyrosine <-> L-Glutamate + p-hydroxyphenylpyruvate in the cytosol. L-Tyrosine:2-oxoglutarate aminotransferase (EC 2.6.1.1, 2.6.1.5, 2.6.1.57), encoded by CDD03006.1 or CDD01549.1 or CDD01549.1 or CDD00843.1 or CDD01549.1 or CDD02864.1.
- Chorismate -> 4-Hydroxybenzoate + Pyruvate in the cytosol. chorismate pyruvate-lyase (4-hydroxybenzoate-forming) (EC 4.1.3.40), no gene assigned.
- 4-Hydroxybenzoate + Farnesylfarnesylgeraniol -> 3-Octaprenyl-4-hydroxybenzoate + PPi + H+ in the cytosol. all-trans-octaprenyl-diphosphate:4-hydroxybenzoate 3-octaprenyltransferase (EC 2.5.1.-, 2.5.1.39), no gene assigned.
- Chorismate -> Isochorismate in the cytosol. Chorismate hydroxymutase (EC 5.4.4.2, 5.4.99.6), no gene assigned.
- Isochorismate + 2-Oxoglutarate + H+ -> CO2 + 2-Succinyl-5-enolpyruvyl-6-hydroxy-3-cyclohexene-1-carboxylate in the cytosol. 2-succinyl-5-enolpyruvyl-6-hydroxy-3-cyclohexene-1-carboxylate synthase (EC 2.2.1.9), no gene assigned.
- 2-Succinyl-5-enolpyruvyl-6-hydroxy-3-cyclohexene-1-carboxylate -> SHCHC + Pyruvate in the cytosol. 2-succinyl-6-hydroxy-2,4-cyclohexadiene-1-carboxylate synthase (EC 4.2.99.20), no gene assigned.
- SHCHC -> H2O + Succinylbenzoate in the cytosol. (1R,6R)-6-hydroxy-2-succinylcyclohexa-2,4-diene-1-carboxylate hydrolyase (2-succinylbenzoate-forming) (EC 4.2.1.113), no gene assigned.
- Succinylbenzoate + ATP + CoA -> PPi + AMP + H+ + Succinylbenzoyl-CoA in the cytosol. O-Succinylbenzoate:CoA ligase (AMP-forming) (EC 6.2.1.26), no gene assigned.
- 2-Octaprenyl-6-methoxyphenol + NADPH + O2 -> H2O + NADP + H+ + 2-Octaprenyl-6-methoxy-1,4-benzoquinone in the cytosol. rxn03396 (EC 1.14.13.-), no gene assigned.
- 2-Octaprenyl-6-methoxy-1,4-benzoquinone + S-Adenosyl-L-methionine -> 2-Octaprenyl-3-methyl-6-methoxy-1,4-benzoquinone + S-Adenosyl-homocysteine + H+ in the cytosol. rxn03397_c0 (EC 2.1.1.201), no gene assigned.
- NADPH + O2 + H+ + 2-Octaprenyl-3-methyl-6-methoxy-1,4-benzoquinone -> 2-Octaprenyl-3-methyl-5-hydroxy-6-methoxy-1,4-benzoquinone + H2O + NADP in the cytosol. 2-Octaprenyl-3-methyl-6-methoxy-1,4-benzoquinone ,NADPH2:oxygen oxidoreductase (EC 1.14.13.-), no gene assigned.